metaCycRxns (SysBioChalmers/RAVEN): colupulone and cohumulone biosynthesis
Organism: an organism or community that the file does not name
6 reactions.

1. RXN-18447, EC 6.2.1.1
   ATP + CoA + Isobutyrate -> AMP + Isobutyryl-CoA + PPi

2. RXN-7805, EC 2.3.1.156
   Isobutyryl-CoA + 3 Malonyl-CoA + 3 H+ -> 3 CO2 + 4 CoA + Phlorisobutyrophenone
   Evidence: PMID 10336650

3. RXN-7812, EC 2.5.1.136
   DMAPP + Phlorisobutyrophenone -> 2-(2-methylpropanoyl)-4-prenylphloroglucinol + PPi + H+

4. RXN-7813, EC 2.5.1.137
   2-(2-methylpropanoyl)-4-prenylphloroglucinol + DMAPP -> 2-methyl-1-[2,4,6-trihydroxy-3,5-bis(3-methylbut-2-en-1-yl)phenyl]propan-1-one + PPi

5. RXN-7809
   2-methyl-1-[2,4,6-trihydroxy-3,5-bis(3-methylbut-2-en-1-yl)phenyl]propan-1-one + A(H2) + O2 -> an oxidized electron carrier + cohumulone + H2O

6. RXN-18449, EC 2.5.1.137
   DMAPP + 2-methyl-1-[2,4,6-trihydroxy-3,5-bis(3-methylbut-2-en-1-yl)phenyl]propan-1-one -> 5-hydroxy-4,4,6-tris(3-methylbut-2-en-1-yl)-2-(2-methylpropanoyl)-3-oxocyclohexa-1,5-dien-1-olate + PPi